Nicotinate and nicotinamide metabolism in Mycoplasmopsis pulmonis UAB CTIP
Subsystem of Mycoplasma pulmonis UAB CTIP (ModelSEED/ProjectNotebooks), a genome-scale metabolic model of Mycoplasmopsis pulmonis UAB CTIP. It holds 12 reactions and 6 genes.
The model file names no subsystems; reactions are grouped by the subsystem or pathway that their identifiers have in BiGG, VMH, KEGG or MetaCyc, so a group may be only a fragment of its pathway.

- Nicotinamide ribonucleotide + H2O → N-Ribosylnicotinamide + H+ + Phosphate in the cytosol. Nicotinamide ribonucleotide phosphohydrolase (EC 3.1.3.5), encoded by peg_55.
- N-Ribosylnicotinamide + Phosphate ⇌ Ribose 1-phosphate + Nicotinamide in the cytosol. N-Ribosylnicotinamide:orthophosphate ribosyltransferase (EC 2.4.2.1), encoded by peg_645.
- Nicotinate D-ribonucleoside + Phosphate ⇌ Niacin + Ribose 1-phosphate in the cytosol. Nicotinate D-ribonucleoside:orthophosphate ribosyltransferase (EC 2.4.2.1), encoded by peg_645.
- Nicotinate ribonucleotide + PPi ⇌ Niacin + PRPP + H+ in the cytosol. Nicotinate D-ribonucleotide:pyrophosphate phosphoribosyltransferase (EC 2.4.2.11), encoded by peg_483.
- PRPP + 2 H+ + Quinolinate → CO2 + Nicotinate ribonucleotide + PPi in the cytosol. Nicotinate-nucleotide:pyrophosphate phosphoribosyltransferase (EC 2.4.2.19), encoded by GAP.
- Nicotinate ribonucleotide + H2O → Nicotinate D-ribonucleoside + H+ + Phosphate in the cytosol. Nicotinate D-ribonucleotide phosphohydrolase (EC 3.1.3.5), encoded by peg_55.
- Nicotinate ribonucleotide + ATP ⇌ Deamido-NAD + PPi in the cytosol. ATP:nicotinamide-nucleotide adenylyltransferase (EC 2.7.7.1, 2.7.7.18), encoded by peg_335.
- Deamido-NAD + NH3 + ATP → AMP + PPi + NAD in the cytosol. Deamino-NAD+:ammonia ligase (AMP-forming) (EC 6.3.1.5, 6.3.5.1), encoded by peg_623.
- Nicotinamide ribonucleotide + ATP ⇌ PPi + NAD in the cytosol. ATP:nicotinamide-nucleotide adenylyltransferase (EC 2.7.7.1, 2.7.7.18), encoded by peg_335.
- L-Aspartate + O2 → H2O2 + H+ + Iminoaspartate in the cytosol. L-aspartate oxidase (EC 1.4.3.16), encoded by GAP.
- Glycerone-phosphate + Iminoaspartate → 2 H2O + H+ + Phosphate + Quinolinate in the cytosol. quinolinate synthase (EC 2.5.1.72), encoded by GAP.
- ATP + NAD ⇌ ADP + NADP in the cytosol. ATP:NAD+ 2'-phosphotransferase (EC 2.7.1.23), encoded by GAP.